Xenobiotics metabolism in Campylobacter jejuni subsp jejuni 2008 1025
Subsystem of AGORA2 Campylobacter jejuni subsp jejuni 2008 1025, a genome-scale metabolic model of Campylobacter jejuni subsp jejuni 2008 1025, version 2.01. It holds 25 reactions and 18 genes.

1. alcophosphamide:NAD+ oxidoreductase (APOR)
   Aldophosphamide + proton + Nicotinamide adenine dinucleotide - reduced <-> Alcophosphamide + Nicotinamide adenine dinucleotide  (cytosol)
   Genes: CJE145_RS05510 or WP_002890598.1

2. 2-carboxybenzaldehyde dehydrogenase (CBZALDDH)
   Water + Nicotinamide adenine dinucleotide + o-Formylbenzoic acid <-> 2 proton + Nicotinamide adenine dinucleotide - reduced + Phthalate  (cytosol)
   Genes: CJE145_RS05980 or WP_002890030.1

3. cyclohexane-1,2-dione acylhydrolase (decyclizing) (CHDAH)
   6-Oxohexanoate + proton <-> Cyclohexan-1,2-dione + Water  (cytosol)
   Genes: WP_002857697.1

4. cis-3-Chloro-2-propene-1-ol:NAD+ oxidoreductase (CLPOR)
   cis-3-Chloro-2-propene-1-ol + Nicotinamide adenine dinucleotide <-> cis-3-Chloroallyl aldehyde + proton + Nicotinamide adenine dinucleotide - reduced  (cytosol)
   Genes: CJE145_RS05510 or WP_002890598.1

5. 5,6-dihydro-5-fluorouracil amidohydrolase (DHFUAH)
   5,6-Dihydro-5-fluorouracil + Water <-> alpha-Fluoro-beta-ureidopropionic acid + proton  (cytosol)
   Genes: CJE145_RS07695

6. 5-deoxy-5-fluorocytidine aminohydrolase (DOFCAH)
   5-Deoxy-5-fluorocytidine + Water + proton <-> 5-Deoxy-5-fluorouridine + Ammonium  (cytosol)
   Genes: CJE145_RS01210

7. formaldehyde:NAD+ oxidoreductase (mycothiol-formylating) (FALDOR)
   formaldehyde + Mycothiol + Nicotinamide adenine dinucleotide <-> proton + Nicotinamide adenine dinucleotide - reduced + S-Formylmycothiol  (cytosol)
   Genes: CJE145_RS05980 or WP_002890030.1

8. ATP:5-fluorodeoxyuridine 5-phosphotransferase (FDOUPT)
   5-Fluorodeoxyuridine + ATP <-> 5-Fluorodeoxyuridine monophosphate + ADP  (cytosol)
   Genes: WP_002890770.1

9. 5-fluorouridine monophosphate:diphosphate phospho-alpha-D-ribosyl-transferase (FUMNPRT)
   5-Fluorouracil + proton + 5-Phospho-alpha-D-ribose 1-diphosphate <-> 5-Fluorouridine monophosphate + Diphosphate  (cytosol)
   Genes: CJE145_RS01970 or WP_002851896.1

10. ATP:guanidinoethyyl-methyl-phosphate phosphotransferase (GEMPPT)
   ATP + Guanidinoethyl methyl phosphate <-> ADP + proton + N-Phosphoguanidinoethyl methyl phosphate  (cytosol)
   Genes: WP_002860421.1 or CJE145_RS06425

11. Trichloroethanol:NAD+ Oxidoreductase (HMR_7038), EC 1.1.1.1
   Chloral Hydrate + proton + Nicotinamide adenine dinucleotide - reduced -> Trichloroethanol + Water + Nicotinamide adenine dinucleotide  (cytosol)
   Genes: WP_002890598.1 or CJE145_RS05510
   KEGG R07105

12. 4-Hydroxymethylsalicylaldehyde: NAD+ Oxidoreductase (HMSALDOR)
   2-Hydroxy-4-hydroxymethyl-benzaldehyde + Water + Nicotinamide adenine dinucleotide <-> 4-Hydroxymethylsalicylate + 2 proton + Nicotinamide adenine dinucleotide - reduced  (cytosol)
   Genes: WP_002890030.1 or CJE145_RS05980

13. 1-Hydroxy-2-naphthaldehyde: NAD+ Oxidoreductase (HNALDOR)
   1-Hydroxy-2-naphthaldehyde + Water + Nicotinamide adenine dinucleotide <-> 1-Hydroxy-2-naphthoate + 2 proton + Nicotinamide adenine dinucleotide - reduced  (cytosol)
   Genes: WP_002890030.1 or CJE145_RS05980

14. 4-hydroxy-5-phenyltetrahydro-1,3-oxazin-2-one:NAD+ oxidoreductase (HPTHOOR)
   4-Hydroxy-5-phenyltetrahydro-1,3-oxazin-2-one + Nicotinamide adenine dinucleotide <-> 5-Phenyl-1,3-oxazinane-2,4-dione + proton + Nicotinamide adenine dinucleotide - reduced  (cytosol)
   Genes: CJE145_RS05510 or WP_002890598.1

15. ATP:5-methyldeoxycytidine-5-phosphate phosphotransferase (MDOCPPT)
   ATP + Deoxy-5-methylcytidylate <-> 5-Methyldeoxycytidine diphosphate + ADP  (cytosol)
   Genes: WP_002858454.1

16. 3-Methylsalicylaldehyde: NAD+ Oxidoreductase (MSALDOR)
   Water + 2-Hydroxy-3-methylbenzaldehyde + Nicotinamide adenine dinucleotide <-> 3-Methylsalicylate + 2 proton + Nicotinamide adenine dinucleotide - reduced  (cytosol)
   Genes: WP_002890030.1 or CJE145_RS05980

17. 1-Naphthaldehyde: NAD+ Oxidoreductase (NPTHALDOR)
   1-Naphthaldehyde + Water + Nicotinamide adenine dinucleotide <-> alpha-Naphthoic acid + 2 proton + Nicotinamide adenine dinucleotide - reduced  (cytosol)
   Genes: WP_002890030.1 or CJE145_RS05980

18. 2-Naphthaldehyde: NAD+ Oxidoreductase (NPTHLTOR)
   2-Naphthaldehyde + Water + Nicotinamide adenine dinucleotide <-> beta-Naphthoic acid + 2 proton + Nicotinamide adenine dinucleotide - reduced  (cytosol)
   Genes: WP_002890030.1 or CJE145_RS05980

19. Penicillin hydrolase (PCNH)
   Water + Penicillin <-> proton + Penicilloic acid  (cytosol)
   Genes: CJE145_RS07695

20. Pentanamide amidohydrolase (PENTAMH)
   Water + Pentanamide <-> Valeric Acid + Ammonium  (cytosol)
   Genes: WP_002851148.1 or WP_002858255.1

21. Penicillin G Hydrolase (PNCLNH)
   Water + Penicillin G -> Benzylpenicilloic acid + proton  (cytosol)
   Genes: CJE145_RS07695

22. 2-phenyl-1,3-propanediol monocarbamate:NAD+ oxidoreductase (PPDMCOR)
   2-Phenyl-1,3-propanediol monocarbamate + Nicotinamide adenine dinucleotide <-> 3-Carbamoyl-2-phenylpropionaldehyde + proton + Nicotinamide adenine dinucleotide - reduced  (cytosol)
   Genes: CJE145_RS05510 or WP_002890598.1

23. trans-3-Chloro-2-propene-1-ol:NAD+ oxidoreductase (TCLPOR)
   Nicotinamide adenine dinucleotide + trans-3-Chloro-2-propene-1-ol <-> proton + Nicotinamide adenine dinucleotide - reduced + trans-3-Chloroallyl aldehyde  (cytosol)
   Genes: CJE145_RS05510 or WP_002890598.1

24. 6-thioinosine 5-monophosphate:NAD+ oxidoreductase (TIMNPOR)
   6-Thioinosine 5-monophosphate + Water + Nicotinamide adenine dinucleotide <-> 6-Thioxanthine 5-monophosphate + proton + Nicotinamide adenine dinucleotide - reduced  (cytosol)
   Genes: WP_002890063.1

25. ATP:viomycin O-phosphotransferase (VMCNPT)
   ATP + Viomycin <-> ADP + proton + O-Phosphoviomycin  (cytosol)
   Genes: CJE145_RS02635 or WP_002851707.1

Genes: CJE145_RS05510, WP_002890598.1, CJE145_RS05980, WP_002890030.1, WP_002857697.1, CJE145_RS07695, CJE145_RS01210, WP_002890770.1, CJE145_RS01970, WP_002851896.1, WP_002860421.1, CJE145_RS06425, WP_002858454.1, WP_002851148.1, WP_002858255.1, WP_002890063.1, CJE145_RS02635, WP_002851707.1